Cardiolipin Biosynthesis CL(i-14:0/17:0/i-18:0/i-19:0) (SMP0317598)

Organism: Mus musculus
Category: Metabolite Pathway / Metabolic

Description
Cardiolipin (CL) is an important component of the inner mitochondrial membrane where it constitutes about 20% of the total lipid composition. It is essential for the optimal function of numerous enzymes that are involved in mitochondrial energy metabolism (Wikipedia). Cardiolipin biosynthesis occurs mainly in the mitochondria, but there also exists an alternative synthesis route for CDP-diacylglycerol that takes place in the endoplasmic reticulum. This second route may supplement this pathway. All membrane-localized enzymes are coloured dark green in the image. First, dihydroxyacetone phosphate (or glycerone phosphate) from glycolysis is used by the cytosolic enzyme glycerol-3-phosphate dehydrogenase [NAD(+)] to synthesize sn-glycerol 3-phosphate. Second, the mitochondrial outer membrane enzyme glycerol-3-phosphate acyltransferase esterifies an acyl-group to the sn-1 position of sn-glycerol 3-phosphate to form 1-acyl-sn-glycerol 3-phosphate (lysophosphatidic acid or LPA). Third, the enzyme 1-acyl-sn-glycerol-3-phosphate acyltransferase converts LPA into phosphatidic acid (PA or 1,2-diacyl-sn-glycerol 3-phosphate) by esterifying an acyl-group to the sn-2 position of the glycerol backbone. PA is then transferred to the inner mitochondrial membrane to continue cardiolipin synthesis. Fourth, magnesium-dependent phosphatidate cytidylyltransferase catalyzes the conversion of PA into CDP-diacylglycerol. Fifth, CDP-diacylglycerol--glycerol-3-phosphate 3-phosphatidyltransferase synthesizes phosphatidylglycerophosphate (PGP). Sixth, phosphatidylglycerophosphatase and protein-tyrosine phosphatase dephosphorylates PGP to form phosphatidylglycerol (PG). Last, cardiolipin synthase catalyzes the synthesis of cardiolipin by transferring a phosphatidyl group from a second CDP-diacylglycerol to PG. It requires a divalent metal cation cofactor.

References
PMID 3027100, PMID 3755721, PMID 3015943, PMID 1721057, PMID 16682971, PMID 16141072